679190.3 (emmamglass/bacterialvaginosis_interactions): Glycerolipid metabolism
Organism: Hoylesella buccalis ATCC 35310
4 reactions and 7 genes.
The model file names no subsystems; reactions are grouped by the subsystem or pathway that their identifiers have in BiGG, VMH, KEGG or MetaCyc, so a group may be only a fragment of its pathway.
The model names genes by KEGG entries, such as mrub:DEO27_002540. These are probably homologs, not this organism's own genes.

1. Digalactosyl-diacylglycerol galactohydrolase, EC 3.2.1.22
   2,3-Di-O-acyl-1-O-(6-O-alpha-D-galactosyl-beta-D-galactosyl)-D- glycerol + H2O <-> MGDG + alpha-D-Galactose  (cytosol)
   Genes: mrub:DEO27_002540

2. Acyl-Coa:1,2-Diacyl-Sn-Glycerol O-Acyltransferase, EC 2.3.1.20
   Triglyceride + CoA <-> Acyl-CoA + 1,2-Diacyl-sn-glycerol  (cytosol)
   Genes: actw:F7P10_06055 or noa:BKM31_25620

3. ATP:1,2-diacylglycerol 3-phosphotransferase, EC 2.7.1.107
   ATP + 1,2-Diacyl-sn-glycerol <-> 1,2-diacyl-sn-glycerol 3-phosphate + ADP + H+  (cytosol)
   Genes: poc:NCTC13071_01867 or bcae:A4V03_02920

4. Phosphatidylglycerol:Membrane-Derived-Oligosaccharide-D-Glucose Glycerophosphotransferase, EC 2.7.8.20
   Diglucosyl-diacylglycerol + Phosphatidylglycerol <-> Glycerophosphoglycoglycerolipid + 1,2-Diacyl-sn-glycerol  (cytosol)
   Genes: emar:D1013_12115 or cohn:KCTCHS21_57100